# Biosynthesis of secondary metabolites - Vibrio japonicus (part 2 of 3)
KEGG pathway vjp01110
Organism: Vibrio japonicus (Prokaryotes > Bacteria > other Gammaproteobacteria > Vibrio)
Projected from a reference pathway through KEGG orthologs, so not all of it need apply to this organism.

Phenylalanine biosynthesis, chorismate => phenylpyruvate => phenylalanine (module M00024, complete in this genome)
(3) Phenylpyruvate <=> L-Phenylalanine. L-Phenylalanine + 2-Oxoglutarate <=> Phenylpyruvate + L-Glutamate (R00694, EC 2.6.1.1, 2.6.1.57, 2.6.1.9). Catalysed by aspartate aminotransferase: NP165_13710; histidinol-phosphate aminotransferase: hisC; aromatic-amino-acid transaminase: NP165_05630.

Cysteine biosynthesis, serine => cysteine (module M00021, complete in this genome)
(1) L-Serine <=> O-Acetyl-L-serine. L-Serine + Acetyl-CoA <=> O-Acetyl-L-serine + CoA (R00586, EC 2.3.1.30). Catalysed by serine O-acetyltransferase: cysE (NP165_00995), NP165_16050.
(2) O-Acetyl-L-serine + Hydrogen sulfide <=> L-Cysteine. O-Acetyl-L-serine + Hydrogen sulfide <=> L-Cysteine + Acetate (R00897, EC 2.5.1.47). Catalysed by cysteine synthase: cysK (NP165_03480).

C5 isoprenoid biosynthesis, non-mevalonate pathway (module M00096, partly present)
(1) D-Glyceraldehyde 3-phosphate + Pyruvate <=> 1-Deoxy-D-xylulose 5-phosphate. Pyruvate + D-Glyceraldehyde 3-phosphate <=> 1-Deoxy-D-xylulose 5-phosphate + CO2 (R05636, EC 2.2.1.7). Catalysed by 1-deoxy-D-xylulose-5-phosphate synthase: dxs (NP165_09210).
(2) 1-Deoxy-D-xylulose 5-phosphate <=> 2-C-Methyl-D-erythritol 4-phosphate. 2-C-Methyl-D-erythritol 4-phosphate + NADP+ <=> 1-Deoxy-D-xylulose 5-phosphate + NADPH + H+ (R05688, EC 1.1.1.267). Catalysed by 1-deoxy-D-xylulose-5-phosphate reductoisomerase: ispC (NP165_03245).
(3) 2-C-Methyl-D-erythritol 4-phosphate <=> 4-(Cytidine 5'-diphospho)-2-C-methyl-D-erythritol. 2-C-Methyl-D-erythritol 4-phosphate + CTP <=> 4-(Cytidine 5'-diphospho)-2-C-methyl-D-erythritol + Diphosphate (R05633, EC 2.7.7.60). Catalysed by 2-C-methyl-D-erythritol 4-phosphate cytidylyltransferase: ispD (NP165_11080).
(4) 4-(Cytidine 5'-diphospho)-2-C-methyl-D-erythritol <=> 2-Phospho-4-(cytidine 5'-diphospho)-2-C-methyl-D-erythritol. 4-(Cytidine 5'-diphospho)-2-C-methyl-D-erythritol + ATP <=> 2-Phospho-4-(cytidine 5'-diphospho)-2-C-methyl-D-erythritol + ADP (R05634, EC 2.7.1.148). Catalysed by 4-diphosphocytidyl-2-C-methyl-D-erythritol kinase: ispE (NP165_03855).
(5) 2-Phospho-4-(cytidine 5'-diphospho)-2-C-methyl-D-erythritol <=> 2-C-Methyl-D-erythritol 2,4-cyclodiphosphate. 2-Phospho-4-(cytidine 5'-diphospho)-2-C-methyl-D-erythritol <=> 2-C-Methyl-D-erythritol 2,4-cyclodiphosphate + CMP (R05637, EC 4.6.1.12). Catalysed by 2-C-methyl-D-erythritol 2,4-cyclodiphosphate synthase: ispF (NP165_11075).
(6) 2-C-Methyl-D-erythritol 2,4-cyclodiphosphate <=> 1-Hydroxy-2-methyl-2-butenyl 4-diphosphate. 2-C-Methyl-D-erythritol 2,4-cyclodiphosphate + 2 Reduced ferredoxin <=> 1-Hydroxy-2-methyl-2-butenyl 4-diphosphate + H2O + 2 Oxidized ferredoxin (R08689, EC 1.17.7.1). Catalysed by (E)-4-hydroxy-3-methylbut-2-enyl-diphosphate synthase: ispG (NP165_09755). Alternatively: 1-Hydroxy-2-methyl-2-butenyl 4-diphosphate + H2O + Oxidized flavodoxin <=> 2-C-Methyl-D-erythritol 2,4-cyclodiphosphate + Reduced flavodoxin (R10859, EC 1.17.7.3). Catalysed by (E)-4-hydroxy-3-methylbut-2-enyl-diphosphate synthase: ispG.
(7) 1-Hydroxy-2-methyl-2-butenyl 4-diphosphate <=> Isopentenyl diphosphate. 1-Hydroxy-2-methyl-2-butenyl 4-diphosphate + 2 Reduced ferredoxin + 2 H+ <=> Isopentenyl diphosphate + 2 Oxidized ferredoxin + H2O (R05884, EC 1.17.7.4). Catalysed by 4-hydroxy-3-methylbut-2-en-1-yl diphosphate reductase: ispH (NP165_10510).
(8) Isopentenyl diphosphate <=> Dimethylallyl diphosphate. Reaction R01123. No gene is listed for this step.

Lysine biosynthesis, DAP aminotransferase pathway, aspartate => lysine (module M00527, partly present)
(1) L-Aspartate <=> 4-Phospho-L-aspartate. Reaction R00480 (lysC, NP165_01985, NP165_17225, thrA, NP165_00900), as in step 1 of module M00018.
(2) 4-Phospho-L-aspartate <=> L-Aspartate 4-semialdehyde. Reaction R02291 (asd, NP165_08850), as in step 2 of module M00018.
(3) L-Aspartate 4-semialdehyde <=> (2S,4S)-4-Hydroxy-2,3,4,5-tetrahydrodipicolinate. L-Aspartate 4-semialdehyde + Pyruvate <=> (2S,4S)-4-Hydroxy-2,3,4,5-tetrahydrodipicolinate + H2O (R10147, EC 4.3.3.7). Catalysed by 4-hydroxy-tetrahydrodipicolinate synthase: dapA (NP165_03955).
(4) (2S,4S)-4-Hydroxy-2,3,4,5-tetrahydrodipicolinate <=> 2,3,4,5-Tetrahydrodipicolinate. 2,3,4,5-Tetrahydrodipicolinate + NAD+ + H2O <=> (2S,4S)-4-Hydroxy-2,3,4,5-tetrahydrodipicolinate + NADH + H+ (R04198, EC 1.17.1.8). Catalysed by 4-hydroxy-tetrahydrodipicolinate reductase: dapB (NP165_02880). Alternatively: 2,3,4,5-Tetrahydrodipicolinate + NADP+ + H2O <=> (2S,4S)-4-Hydroxy-2,3,4,5-tetrahydrodipicolinate + NADPH + H+ (R04199, EC 1.17.1.8). Catalysed by 4-hydroxy-tetrahydrodipicolinate reductase: dapB.
(5) 2,3,4,5-Tetrahydrodipicolinate <=> LL-2,6-Diaminoheptanedioate. Reaction R07613. No gene is listed for this step.
(6) LL-2,6-Diaminoheptanedioate <=> meso-2,6-Diaminoheptanedioate (R02735, EC 5.1.1.7). Catalysed by diaminopimelate epimerase: dapF (NP165_00525).
(7) meso-2,6-Diaminoheptanedioate <=> L-Lysine. meso-2,6-Diaminoheptanedioate <=> L-Lysine + CO2 (R00451, EC 4.1.1.20). Catalysed by diaminopimelate decarboxylase: lysA (NP165_00520).

Siroheme biosynthesis, glutamyl-tRNA => siroheme (module M00846, partly present)
(1) L-Glutamyl-tRNA(Glu) <=> (S)-4-Amino-5-oxopentanoate. Reaction R04109 (hemA), as in step 2 of module M00121.
(2) (S)-4-Amino-5-oxopentanoate <=> 5-Aminolevulinate. Reaction R02272 (hemL), as in step 3 of module M00121.
(3) 5-Aminolevulinate <=> Porphobilinogen. Reaction R00036 (hemB), as in step 4 of module M00121.
(4) Porphobilinogen <=> Hydroxymethylbilane. Reaction R00084 (hemC), as in step 5 of module M00121.
(5) Hydroxymethylbilane <=> Uroporphyrinogen III. Reaction R03165 (NP165_00495), as in step 6 of module M00121.
(6) Uroporphyrinogen III <=> Precorrin 2. 2 S-Adenosyl-L-methionine + Uroporphyrinogen III <=> 2 S-Adenosyl-L-homocysteine + Precorrin 2 (R03194, EC 2.1.1.107). Catalysed by uroporphyrin-III C-methyltransferase: cobA (NP165_11840), cobA (NP165_16770); uroporphyrin-III C-methyltransferase: NP165_00490.
(7) Precorrin 2 <=> Sirohydrochlorin. Precorrin 2 + NAD+ <=> Sirohydrochlorin + NADH + H+ (R03947, EC 1.3.1.76). Catalysed by precorrin-2 dehydrogenase: NP165_06745.
(8) Sirohydrochlorin <=> Siroheme. Reaction R02864. No gene is listed for this step.

Pantothenate biosynthesis, valine/L-aspartate => pantothenate (module M00119, partly present)
(1) L-Valine <=> 3-Methyl-2-oxobutanoic acid. Reaction R01214 (ilvE), as in step 5 of module M00019.
(2) 3-Methyl-2-oxobutanoic acid <=> 2-Dehydropantoate. 5,10-Methylenetetrahydrofolate + 3-Methyl-2-oxobutanoic acid + H2O <=> Tetrahydrofolate + 2-Dehydropantoate (R01226, EC 2.1.2.11). Catalysed by 3-methyl-2-oxobutanoate hydroxymethyltransferase: panB (NP165_10890).
(3) 2-Dehydropantoate <=> (R)-Pantoate. (R)-Pantoate + NADP+ <=> 2-Dehydropantoate + NADPH + H+ (R02472, EC 1.1.1.169). Catalysed by 2-dehydropantoate 2-reductase: panE (NP165_03005).
(4) New starting compound: L-Aspartate <=> beta-Alanine. L-Aspartate <=> beta-Alanine + CO2 (R00489, EC 4.1.1.11). Catalysed by aspartate 1-decarboxylase: panP (NP165_05290).
(5) (R)-Pantoate + beta-Alanine <=> Pantothenate. ATP + (R)-Pantoate + beta-Alanine <=> AMP + Diphosphate + Pantothenate (R02473, EC 6.3.2.1). Catalysed by pantoate--beta-alanine ligase: panC (NP165_10895).

Ornithine-ammonia cycle (module M00978, partly present)
(1) Ammonia <=> L-Glutamine. ATP + L-Glutamate + Ammonia <=> ADP + Orthophosphate + L-Glutamine (R00253, EC 6.3.1.2). Catalysed by glutamine synthetase: glnA (NP165_12760).
(2) L-Glutamine <=> Carbamoyl phosphate. 2 ATP + L-Glutamine + HCO3- + H2O <=> 2 ADP + Orthophosphate + L-Glutamate + Carbamoyl phosphate (R00575, EC 6.3.5.5). Catalysed by carbamoyl-phosphate synthase large subunit: carB (NP165_02890); carbamoyl-phosphate synthase small subunit: carA (NP165_02885).
(3) Carbamoyl phosphate <=> L-Citrulline. Carbamoyl phosphate + L-Ornithine <=> Orthophosphate + L-Citrulline (R01398, EC 2.1.3.3). Catalysed by ornithine carbamoyltransferase: NP165_01895, NP165_12160.
(4) L-Citrulline <=> N-(L-Arginino)succinate. ATP + L-Citrulline + L-Aspartate <=> AMP + Diphosphate + N-(L-Arginino)succinate (R01954, EC 6.3.4.5). Catalysed by argininosuccinate synthase: NP165_01025.
(5) N-(L-Arginino)succinate <=> L-Arginine. N-(L-Arginino)succinate <=> Fumarate + L-Arginine (R01086, EC 4.3.2.1). Catalysed by argininosuccinate lyase / amino-acid N-acetyltransferase: argH (NP165_01030).
(6) L-Arginine <=> CO2 + Ammonia. Reaction R13308. No gene is listed for this step.

Trehalose biosynthesis, D-glucose-1P => trehalose (module M00565, partly present)
(1) D-Glucose 1-phosphate <=> ADP-glucose. ATP + D-Glucose 1-phosphate <=> Diphosphate + ADP-glucose (R00948, EC 2.7.7.27). Catalysed by glucose-1-phosphate adenylyltransferase: glgC (NP165_08430), glgC (NP165_19920).
(2) ADP-glucose <=> Amylose. ADP-glucose + Amylose <=> ADP + Amylose (R02421, EC 2.4.1.21). Catalysed by starch synthase: glgA (NP165_08425).
(3) Amylose <=> Starch (R02110, EC 2.4.1.18). Catalysed by 1,4-alpha-glucan branching enzyme: glgB (NP165_16505).
(4) Starch <=> Maltodextrin. Starch + n H2O <=> (n+1) Maltodextrin (R11261, EC 3.2.1.68). Catalysed by isoamylase: glgX (NP165_17365).
(5) Maltodextrin <=> 1-alpha-D-[(1->4)-alpha-D-Glucosyl](n-1)-alpha-D-glucopyranoside. Reaction R01824. No gene is listed for this step.
(6) 1-alpha-D-[(1->4)-alpha-D-Glucosyl](n-1)-alpha-D-glucopyranoside <=> alpha,alpha-Trehalose. Reaction R11256. No gene is listed for this step.

C10-C20 isoprenoid biosynthesis, bacteria (module M00364, partly present)
(1) Dimethylallyl diphosphate + Isopentenyl diphosphate <=> Geranyl diphosphate. Dimethylallyl diphosphate + Isopentenyl diphosphate <=> Diphosphate + Geranyl diphosphate (R01658, EC 2.5.1.1). Catalysed by farnesyl diphosphate synthase: ispA (NP165_09205).
(2) Geranyl diphosphate + Isopentenyl diphosphate <=> trans,trans-Farnesyl diphosphate. Geranyl diphosphate + Isopentenyl diphosphate <=> Diphosphate + trans,trans-Farnesyl diphosphate (R02003, EC 2.5.1.10). Catalysed by farnesyl diphosphate synthase: ispA.
(3) trans,trans-Farnesyl diphosphate + Isopentenyl diphosphate <=> Geranylgeranyl diphosphate. Reaction R02061. No gene is listed for this step.

Further reactions
  3-Oxo-OPC8-CoA <=> OPC6-CoA. OPC6-CoA + Acetyl-CoA <=> CoA + 3-Oxo-OPC8-CoA (R07891, EC 2.3.1.16). Catalysed by acetyl-CoA acyltransferase: fadI (NP165_08620), fadA (NP165_13130).
  3-Oxo-OPC6-CoA <=> OPC4-CoA. OPC4-CoA + Acetyl-CoA <=> CoA + 3-Oxo-OPC6-CoA (R07895, EC 2.3.1.16). Catalysed by acetyl-CoA acyltransferase: fadI, fadA.
  3-Oxo-OPC4-CoA <=> (+)-7-Isojasmonic acid CoA. (+)-7-Isojasmonic acid CoA + Acetyl-CoA <=> CoA + 3-Oxo-OPC4-CoA (R07899, EC 2.3.1.16). Catalysed by acetyl-CoA acyltransferase: fadI, fadA.
  Acetyl-CoA <=> Acetoacetyl-CoA. 2 Acetyl-CoA <=> CoA + Acetoacetyl-CoA (R00238, EC 2.3.1.16, 2.3.1.9). Catalysed by acetyl-CoA C-acetyltransferase: NP165_13825, NP165_14470, NP165_19180; acetyl-CoA acyltransferase: fadI, fadA.
  (S)-3-Hydroxy-3-methylglutaryl-CoA <=> (R)-Mevalonate. (R)-Mevalonate + CoA + 2 NADP+ <=> (S)-3-Hydroxy-3-methylglutaryl-CoA + 2 NADPH + 2 H+ (R02082, EC 1.1.1.34). Catalysed by hydroxymethylglutaryl-CoA reductase (NADPH): NP165_13645.
  trans-Anhydromevalonate 5-phosphate <=> Isopentenyl phosphate. trans-Anhydromevalonate 5-phosphate <=> Isopentenyl phosphate + CO2 (R12895, EC 4.1.1.126). Catalysed by flavin prenyltransferase: NP165_01650.
  2-Phosphoglycolate <=> Glycolate. 2-Phosphoglycolate + H2O <=> Glycolate + Orthophosphate (R01334, EC 3.1.3.18). Catalysed by phosphoglycolate phosphatase: NP165_01115, NP165_17110.
  Glyoxylate + L-Glutamate <=> 2-Oxoglutarate + Glycine. Glycine + 2-Oxoglutarate <=> Glyoxylate + L-Glutamate (R00372, EC 2.6.1.44). Catalysed by alanine-glyoxylate transaminase / serine-glyoxylate transaminase / serine-pyruvate transaminase: NP165_01685.
  Glycine <=> L-Serine. 5,10-Methylenetetrahydrofolate + Glycine + H2O <=> Tetrahydrofolate + L-Serine (R00945, EC 2.1.2.1). Catalysed by glycine hydroxymethyltransferase: NP165_03360, NP165_15860.
  L-Serine + Glyoxylate <=> Hydroxypyruvate + Glycine (R00588, EC 2.6.1.45). Catalysed by alanine-glyoxylate transaminase / serine-glyoxylate transaminase / serine-pyruvate transaminase: NP165_01685.
  Hydroxypyruvate <=> D-Glycerate. D-Glycerate + NAD+ <=> Hydroxypyruvate + NADH + H+ (R01388, EC 1.1.1.29). Catalysed by glycerate dehydrogenase: NP165_01915.
  Glycine <=> Ammonia. Glycine + Tetrahydrofolate + NAD+ <=> 5,10-Methylenetetrahydrofolate + Ammonia + CO2 + NADH + H+ (R01221, EC 1.4.1.27). Catalysed by glycine cleavage system P protein (glycine dehydrogenase): gcvP (NP165_15870); dihydrolipoyl dehydrogenase: NP165_01045, lpdA (NP165_10930); glycine cleavage system T protein (aminomethyltransferase): gcvT (NP165_15850); glycine cleavage system H protein: gcvH (NP165_15865).
  3,4-Dihydroxy-L-phenylalanine <=> 4,5-seco-Dopa. 3,4-Dihydroxy-L-phenylalanine + Oxygen <=> 4,5-seco-Dopa (R08836, EC 1.13.11.-). Catalysed by 4,5-DOPA dioxygenase extradiol: ygiD (NP165_15980).
  D-Mannose 6-phosphate <=> D-Mannose 1-phosphate (R01818, EC 5.4.2.8). Catalysed by phosphomannomutase: NP165_15740.
  Anthraniloyl-CoA <=> 2-Methylquinolin-4-ol. Anthraniloyl-CoA + 2 Malonyl-CoA <=> 2-Methylquinolin-4-ol + 3 CO2 + 3 CoA (R12049, EC 2.3.1.-). Catalysed by acyl carrier protein: acpP (NP165_04620).
  Indoleglycerol phosphate <=> Indole. Indoleglycerol phosphate <=> Indole + D-Glyceraldehyde 3-phosphate (R02340, EC 4.2.1.20). Catalysed by tryptophan synthase alpha chain: trpA; tryptophan synthase beta chain: trpB.
  L-Methionine <=> S-Adenosyl-L-methionine. Orthophosphate + Diphosphate + S-Adenosyl-L-methionine <=> ATP + L-Methionine + H2O (R00177, EC 2.5.1.6). Catalysed by S-adenosylmethionine synthetase: metK (NP165_11415).
  Prephenate <=> L-Arogenate. Oxaloacetate + L-Arogenate <=> L-Aspartate + Prephenate (R01731, EC 2.6.1.57). Catalysed by aromatic-amino-acid transaminase: NP165_05630.
  L-Ornithine <=> D-Ornithine (R00672, EC 5.1.1.12). Catalysed by ornithine racemase: NP165_04915.
  L-Arogenate <=> L-Phenylalanine. L-Arogenate <=> L-Phenylalanine + H2O + CO2 (R00691, EC 4.2.1.51, 4.2.1.91). Catalysed by cyclohexadienyl dehydratase: NP165_13145; chorismate mutase / prephenate dehydratase: pheA.
  L-Glutamate + L-Cysteine => gamma-L-Glutamyl-L-cysteine. ATP + L-Glutamate + L-Cysteine <=> ADP + Orthophosphate + gamma-L-Glutamyl-L-cysteine (R00894, EC 6.3.2.2). Catalysed by glutamate---cysteine ligase: gshA (NP165_02065).
  trans,trans-Farnesyl diphosphate <=> di-trans,poly-cis-Undecaprenyl diphosphate. trans,trans-Farnesyl diphosphate + 8 Isopentenyl diphosphate <=> di-trans,poly-cis-Undecaprenyl diphosphate + 8 Diphosphate (R06447, EC 2.5.1.31). Catalysed by undecaprenyl diphosphate synthase: NP165_03235.
  trans,trans-Farnesyl diphosphate <=> all-trans-Octaprenyl diphosphate. trans,trans-Farnesyl diphosphate + 5 Isopentenyl diphosphate <=> all-trans-Octaprenyl diphosphate + 5 Diphosphate (R09248, EC 2.5.1.90). Catalysed by octaprenyl-diphosphate synthase: ispB (NP165_11325).
  Acyl-carrier protein + Malonyl-CoA <=> Malonyl-[acyl-carrier protein]. Malonyl-CoA + Acyl-carrier protein <=> CoA + Malonyl-[acyl-carrier protein] (R01626, EC 2.3.1.39). Catalysed by [acyl-carrier-protein] S-malonyltransferase: fabD (NP165_04610).
  Acetyl-CoA <=> Malonyl-CoA. ATP + Acetyl-CoA + HCO3- <=> ADP + Orthophosphate + Malonyl-CoA (R00742, EC 6.4.1.2). Catalysed by acetyl-CoA carboxylase, biotin carboxylase subunit: accC (NP165_12250); acetyl-CoA carboxylase carboxyl transferase subunit alpha: accA (NP165_03295); acetyl-CoA carboxylase carboxyl transferase subunit beta: accD (NP165_04695), accD (NP165_08835); acetyl-CoA carboxylase biotin carboxyl carrier protein: accB (NP165_12245).
  Acetaldehyde <=> Acetate. Acetaldehyde + NAD+ + H2O <=> Acetate + NADH + H+ (R00710, EC 1.2.1.3). Catalysed by aldehyde dehydrogenase (NAD+): NP165_19630.
  Acetate <=> Acetyl-CoA. ATP + Acetate + CoA <=> AMP + Diphosphate + Acetyl-CoA (R00235, EC 6.2.1.1). Catalysed by acetyl-CoA synthetase: acs (NP165_12235), acsA (NP165_14525).
  Propanoyl-CoA + Acetyl-CoA <=> 2-Methylacetoacetyl-CoA. Propanoyl-CoA + Acetyl-CoA <=> CoA + 2-Methylacetoacetyl-CoA (R00927, EC 2.3.1.16). Catalysed by acetyl-CoA acyltransferase: fadI, fadA.
  Acetaldehyde <=> Acetate. Acetaldehyde + NADP+ + H2O <=> Acetate + NADPH + H+ (R00711, EC 1.2.1.-). Catalysed by aldehyde dehydrogenase: NP165_07390.
  Malonyl-CoA <=> Dodecanoyl-[acyl-carrier protein]. Malonyl-CoA + Acetyl-CoA <=> Dodecanoyl-[acyl-carrier protein] (R11671). Catalysed by 3-oxoacyl-[acyl-carrier protein] reductase: fabG (NP165_04615), NP165_14440, NP165_19210; [acyl-carrier-protein] S-malonyltransferase: fabD.
  L-Aspartate <=> Oxaloacetate. L-Aspartate + 2-Oxoglutarate <=> Oxaloacetate + L-Glutamate (R00355, EC 2.6.1.1). Catalysed by aspartate aminotransferase: NP165_13710.
  Oxaloacetate <=> Phosphoenolpyruvate. ATP + Oxaloacetate <=> ADP + Phosphoenolpyruvate + CO2 (R00341, EC 4.1.1.49). Catalysed by phosphoenolpyruvate carboxykinase (ATP): pckA (NP165_12720).
  Pyruvate <=> Phosphoenolpyruvate. ATP + Pyruvate + H2O <=> AMP + Phosphoenolpyruvate + Orthophosphate (R00199, EC 2.7.9.2). Catalysed by pyruvate, water dikinase: NP165_06730, ppsA (NP165_14545), ppsA (NP165_16110).
  Pyruvate <=> Phosphoenolpyruvate. ATP + Pyruvate <=> ADP + Phosphoenolpyruvate (R00200, EC 2.7.1.40). Catalysed by pyruvate kinase: pyk (NP165_04675), pykF (NP165_11365).
  Pyruvate <=> Acetyl-CoA. Pyruvate + CoA + NAD+ <=> Acetyl-CoA + CO2 + NADH + H+ (R00209, EC 1.2.1.104). Catalysed by pyruvate dehydrogenase E1 component: aceE (NP165_10940); dihydrolipoyl dehydrogenase: NP165_01045, lpdA; pyruvate dehydrogenase E2 component (dihydrolipoyllysine-residue acetyltransferase): aceF (NP165_10935).
  4-Coumarate <=> 4-Hydroxystyrene. 4-Coumarate <=> 4-Hydroxystyrene + CO2 (R02952, EC 4.1.1.102). Catalysed by flavin prenyltransferase: NP165_01650.
  Sinapyl alcohol <=> Syringyl lignin (R03919, EC 1.11.1.21). Catalysed by catalase-peroxidase: katG (NP165_15330).
  L-Tyrosine <=> 3-(4-Hydroxyphenyl)pyruvate. L-Tyrosine + 2-Oxoglutarate <=> 3-(4-Hydroxyphenyl)pyruvate + L-Glutamate (R00734, EC 2.6.1.1, 2.6.1.57, 2.6.1.9). Catalysed by aspartate aminotransferase: NP165_13710; histidinol-phosphate aminotransferase: hisC; aromatic-amino-acid transaminase: NP165_05630.
  Coniferyl alcohol <=> Guaiacyl lignin (R02596, EC 1.11.1.21). Catalysed by catalase-peroxidase: katG.
  4-Coumaryl alcohol <=> p-Hydroxyphenyl lignin (R04007, EC 1.11.1.21). Catalysed by catalase-peroxidase: katG.
  Dimethylallyl diphosphate <=> tRNA containing 6-isopentenyladenosine. Dimethylallyl diphosphate + tRNA adenine <=> Diphosphate + tRNA containing 6-isopentenyladenosine (R01122, EC 2.5.1.75). Catalysed by tRNA dimethylallyltransferase: miaA (NP165_01435).
  Dimethylallyl diphosphate <=> 1-Hydroxy-2-methyl-2-butenyl 4-diphosphate. Dimethylallyl diphosphate + 2 Oxidized ferredoxin + H2O <=> 1-Hydroxy-2-methyl-2-butenyl 4-diphosphate + 2 Reduced ferredoxin + 2 H+ (R08210, EC 1.17.7.4). Catalysed by 4-hydroxy-3-methylbut-2-en-1-yl diphosphate reductase: ispH.
  Menaquinone <=> Menaquinol. Menaquinone + H+ + NADH <=> Menaquinol + NAD+ (R02964, EC 1.6.5.2). Catalysed by NAD(P)H dehydrogenase (quinone): wrbA (NP165_03920).
  Phylloquinol <=> Phylloquinone. Phylloquinone + NADH + H+ <=> Phylloquinol + NAD+ (R03816, EC 1.6.5.2). Catalysed by NAD(P)H dehydrogenase (quinone): wrbA.
  L-Valine <=> 3-Methyl-2-oxobutanoic acid. L-Valine + Pyruvate <=> 3-Methyl-2-oxobutanoic acid + L-Alanine (R01215, EC 2.6.1.66). Catalysed by valine--pyruvate aminotransferase: NP165_00035; alanine-synthesizing transaminase: NP165_04750.
  2-Oxoglutarate <=> Succinyl-CoA. 2-Oxoglutarate + CoA + NAD+ <=> Succinyl-CoA + CO2 + NADH + H+ (R08549, EC 1.2.1.105). Catalysed by 2-oxoglutarate dehydrogenase E1 component: sucA (NP165_09260); dihydrolipoyl dehydrogenase: NP165_01045, lpdA; 2-oxoglutarate dehydrogenase E2 component (dihydrolipoamide succinyltransferase): odhB (NP165_09255).
  L-Glutamate <=> 2-Oxoglutarate. 2 L-Glutamate + NADP+ <=> L-Glutamine + 2-Oxoglutarate + NADPH + H+ (R00114, EC 1.4.1.13). Catalysed by glutamate synthase (NADPH) large chain: gltB (NP165_02645), gltB (NP165_02655); glutamate synthase (NADPH) small chain: NP165_02640, NP165_02650.
  L-Glutamate <=> L-Glutamyl 5-phosphate. ATP + L-Glutamate <=> ADP + L-Glutamyl 5-phosphate (R00239, EC 2.7.2.11). Catalysed by glutamate 5-kinase: proB (NP165_03150).
  L-Glutamate <=> N-Acetyl-L-glutamate. Acetyl-CoA + L-Glutamate <=> CoA + N-Acetyl-L-glutamate (R00259, EC 2.3.1.1). Catalysed by argininosuccinate lyase / amino-acid N-acetyltransferase: argH; amino-acid N-acetyltransferase: argA (NP165_09785).
  N-Acetyl-L-glutamate <=> N-Acetyl-L-glutamate 5-phosphate. ATP + N-Acetyl-L-glutamate <=> ADP + N-Acetyl-L-glutamate 5-phosphate (R02649, EC 2.7.2.8). Catalysed by acetylglutamate kinase: argB (NP165_01020).
  L-Glutamate + L-Aspartate 4-semialdehyde <=> 2-Oxoglutarate + L-2,4-Diaminobutanoate (R06977, EC 2.6.1.76). Catalysed by diaminobutyrate-2-oxoglutarate transaminase: NP165_05955, ectB (NP165_17215).
  Uroporphyrinogen I <=> Coproporphyrinogen I. Uroporphyrinogen I <=> Coproporphyrinogen I + 4 CO2 (R04972, EC 4.1.1.37). Catalysed by uroporphyrinogen decarboxylase: hemE.
  Heme <=> Heme O. Heme + H2O + trans,trans-Farnesyl diphosphate <=> Heme O + Diphosphate (R07411, EC 2.5.1.141). Catalysed by heme o synthase: cyoE (NP165_09160), cyoE (NP165_15695).
  Heme O <=> Heme A. Heme O + H2O + 2 Acceptor <=> Heme A + 2 Reduced acceptor (R07412, EC 1.17.99.9). Catalysed by heme a synthase: NP165_15700.
  Heme <=> Biliverdin-IX-delta. Heme + 3 Reduced acceptor + 3 Oxygen <=> Biliverdin-IX-delta + CO + Fe2+ + 3 Acceptor + 3 H2O (R11816, EC 1.14.99.58). Catalysed by heme oxygenase (biliverdin-IX-beta and delta-forming): hutZ (NP165_04335).
  3-Phospho-D-glycerate <=> 3-Phospho-D-glyceroyl phosphate. ATP + 3-Phospho-D-glycerate <=> ADP + 3-Phospho-D-glyceroyl phosphate (R01512, EC 2.7.2.3). Catalysed by phosphoglycerate kinase: NP165_11385.
  3-Phospho-D-glycerate <=> 3-Phosphonooxypyruvate. 3-Phospho-D-glycerate + NAD+ <=> 3-Phosphonooxypyruvate + NADH + H+ (R01513, EC 1.1.1.95). Catalysed by D-3-phosphoglycerate dehydrogenase / 2-oxoglutarate reductase: serA (NP165_02265).
  L-Serine <=> Pyruvate. L-Serine <=> Pyruvate + Ammonia (R00220, EC 4.3.1.17, 4.3.1.19). Catalysed by L-serine dehydratase: NP165_05685, NP165_14270; threonine dehydratase: ilvA (NP165_00085).
  L-Serine <=> O-Phospho-L-serine. O-Phospho-L-serine + H2O <=> L-Serine + Orthophosphate (R00582, EC 3.1.3.3). Catalysed by phosphoserine phosphatase: serB (NP165_02980).
  O-Phospho-L-serine <=> 3-Phosphonooxypyruvate. O-Phospho-L-serine + 2-Oxoglutarate <=> 3-Phosphonooxypyruvate + L-Glutamate (R04173, EC 2.6.1.52). Catalysed by phosphoserine aminotransferase: serC (NP165_05335).
  L-Cystathionine <=> L-Homocysteine. L-Cystathionine + H2O <=> L-Homocysteine + Ammonia + Pyruvate (R01286, EC 4.4.1.13). Catalysed by cysteine-S-conjugate beta-lyase: NP165_07705.
  L-Homocysteine <=> L-Methionine. 5-Methyltetrahydrofolate + L-Homocysteine <=> Tetrahydrofolate + L-Methionine (R00946, EC 2.1.1.13). Catalysed by 5-methyltetrahydrofolate--homocysteine methyltransferase: metH (NP165_11675).
  2-(2'-Methylthio)ethylmalic acid <=> 3-(2'-Methylthio)ethylmalic acid (R08620, EC 4.2.1.170). Catalysed by 3-isopropylmalate/(R)-2-methylmalate dehydratase large subunit: leuC.
  2-Oxo-5-methylthiopentanoic acid <=> Homomethionine. 2-Oxo-5-methylthiopentanoic acid + L-Amino acid <=> Homomethionine + 2-Oxo acid (R08622, EC 2.6.1.-). Catalysed by branched-chain amino acid aminotransferase: ilvE.
  L-Homocysteine <=> L-Methionine. 5-Methyltetrahydropteroyltri-L-glutamate + L-Homocysteine <=> Tetrahydropteroyltri-L-glutamate + L-Methionine (R04405, EC 2.1.1.14). Catalysed by 5-methyltetrahydropteroyltriglutamate--homocysteine methyltransferase: metE (NP165_05360), NP165_14220.
  D-Glycerate <=> 2-Phospho-D-glycerate. D-Glycerate + ATP <=> 2-Phospho-D-glycerate + ADP (R08572, EC 2.7.1.165). Catalysed by glycerate 2-kinase: NP165_10840.
  2-Phospho-D-glycerate <=> Phosphoenolpyruvate. 2-Phospho-D-glycerate <=> Phosphoenolpyruvate + H2O (R00658, EC 4.2.1.11). Catalysed by enolase 1/2/3: eno (NP165_02435).
  2-Phospho-D-glycerate <=> 3-Phospho-D-glycerate (R01518, EC 5.4.2.12). Catalysed by 2,3-bisphosphoglycerate-independent phosphoglycerate mutase: gpmM (NP165_01305).
  Ammonia <=> Carbamoyl phosphate. ATP + Ammonia + HCO3- <=> ADP + Carbamoyl phosphate + H2O (R00150, EC 2.7.2.2). Catalysed by carbamate kinase: arcC (NP165_12155), NP165_16080.
  Ammonia <=> L-Glutamine. L-Glutamine + H2O <=> L-Glutamate + Ammonia (R00256, EC 3.5.1.2, 6.3.5.5). Catalysed by glutaminase: glsB (NP165_11505); carbamoyl-phosphate synthase large subunit: carB; carbamoyl-phosphate synthase small subunit: carA.
  L-Proline <=> (S)-1-Pyrroline-5-carboxylate. L-Proline + NAD+ <=> (S)-1-Pyrroline-5-carboxylate + NADH + H+ (R01248, EC 1.5.1.2). Catalysed by pyrroline-5-carboxylate reductase: proC (NP165_11470).
  L-Proline <=> (S)-1-Pyrroline-5-carboxylate. L-Proline + NADP+ <=> (S)-1-Pyrroline-5-carboxylate + NADPH + H+ (R01251, EC 1.5.1.2). Catalysed by pyrroline-5-carboxylate reductase: proC.
  L-Proline <=> (S)-1-Pyrroline-5-carboxylate. L-Proline + Quinone <=> (S)-1-Pyrroline-5-carboxylate + Hydroquinone (R01253, EC 1.5.5.2). Catalysed by RHH-type transcriptional regulator, proline utilization regulon repressor / proline dehydrogenase / delta 1-pyrroline-5-carboxylate dehydrogenase: putA (NP165_16405).
  ATP + Glycerol <=> ADP + sn-Glycerol 3-phosphate (R00847, EC 2.7.1.30). Catalysed by glycerol kinase: glpK (NP165_10150).
  Links D-Glyceraldehyde and D-Glycerate. D-Glyceraldehyde + NAD+ + H2O <=> D-Glycerate + NADH + H+ (R01752, EC 1.2.1.3). Catalysed by aldehyde dehydrogenase (NAD+): NP165_19630.
